One subsystem of KBase model GCF_001302585.1, a genome-scale metabolic model of Kibdelosporangium phytohabitans: 8 reactions and 14 genes.
The model file names no subsystems; reactions are grouped by the subsystem or pathway that their identifiers have in BiGG, VMH, KEGG or MetaCyc, so a group may be only a fragment of its pathway.

- H2O + NAD + 5-Carboxymethyl-2-hydroxymuconic semialdehyde → NADH + 2 H+ + 5-Carboxymethyl-2-hydroxymuconate in the cytosol. 5-carboxymethyl-2-hydroxymuconic-semialdehyde:NAD+ oxidoreductase (EC 1.1.1.312, 1.2.1.45, 1.2.1.60), encoded by AOZ06_RS21960 and AOZ06_RS35745.
- 5-Carboxymethyl-2-hydroxymuconate ⇌ 5-Carboxy-2-oxohept-3-enedioate in the cytosol. 5-Carboxymethyl-2-hydroxymuconate delta2,delta4-2-oxo,delta3-isomerase (EC 5.3.3.10), encoded by AOZ06_RS21965.
- H+ + 5-Carboxy-2-oxohept-3-enedioate → CO2 + 2-Hydroxyhepta-2,4-dienedioate in the cytosol. 5-Oxopent-3-ene-1,2,5-tricarboxylate carboxy-lyase (EC 4.1.1.68), encoded by AOZ06_RS45280 and AOZ06_RS35530.
- 2-Hydroxyhepta-2,4-dienedioate → 2-Oxohept-3-enedioate in the cytosol. rxn02885 (EC 5.3.2.M1, 5.3.3.-), encoded by AOZ06_RS45280 and AOZ06_RS35530.
- NADH + O2 + H+ + 3-Hydroxyphenylacetate → H2O + NAD + Homoprotocatechuate in the cytosol. 3-Hydroxyphenylacetate,NADH:oxygen oxidoreductase (3-hydroxylating) (EC 1.14.13.3, 1.14.14.9), encoded by AOZ06_RS26420 and AOZ06_RS30980 and AOZ06_RS39990.
- H+ + L-Tyrosine → CO2 + Tyramine in the cytosol. L-tyrosine carboxy-lyase (tyramine-forming) (EC 4.1.1.25, 4.1.1.28), encoded by AOZ06_RS21970 and AOZ06_RS08735 and AOZ06_RS21715 and AOZ06_RS18285 and AOZ06_RS21880.
- 2,4-Dihydroxyhept-2-enedioate → H2O + 2-Oxohept-3-enedioate in the cytosol. rxn02883 (EC 4.2.1.-), encoded by AOZ06_RS21950.
- NADH + O2 + H+ + 4-Hydroxyphenylacetate → H2O + NAD + Homoprotocatechuate in the cytosol. 4-hydroxyphenylacetate,NADH:oxygen oxidoreductase (3-hydroxylating) (EC 1.14.13.3, 1.14.14.9), encoded by AOZ06_RS26420 and AOZ06_RS30980 and AOZ06_RS39990.

Subsystem: Tyrosine metabolism